Other types of O-glycan biosynthesis - Bradyrhizobium sp. BWA-3-5
KEGG pathway brab00514
Organism: Bradyrhizobium sp. BWA-3-5 (Prokaryotes > Bacteria > Alphaproteobacteria > Bradyrhizobium)
Derived from the reference map by orthology, which does not show that the pathway is active here.
Only part of this genome's gene assignments is listed here.
Class: Metabolism > Glycan biosynthesis and metabolism

O-linked glycosylation is the attachment of monosaccharides to the hydroxyl groups of amino acids, mostly serine and threonine, and is found in eukaryotes, archaea and bacteria. O-glycans exhibit diverse types of modifications where the innermost monosaccharide is N-acetylgalactosamine (map00512), mannose in mammals (map00515), and others (this map) including N-acetylglucosamine, fucose, glucose, galactose, mannose in yeast and arabinose in plants.

## Reactions
- Dolichyl phosphate D-mannose + [Protein]-L-serine <=> Dolichyl phosphate + G13027 (R07620, EC 2.4.1.109). Catalysed by dolichyl-phosphate-mannose-protein mannosyltransferase: RX331_07600.
